Model Exported from COBRA Toolbox (emilpaulitz/PCM): Vitamin B6 metabolism
Organism: Arabidopsis thaliana
9 reactions and 3 genes.

1. pyridoxamine-5'-phosphate:oxygen oxidoreductase (deaminating) (R00277), EC 1.4.3.5
   H2O, water + O2, oxygen + H+, proton + Pyridoxamine phosphate → Ammonia + Hydrogen peroxide + Pyridoxal phosphate  (chloroplast)
   Genes: PPOX [At5g49970]
   Note: Imported from aragem model, gpr from Uniprot

2. pyridoxal-5'-phosphate phosphohydrolase (R00173), EC 3.1.3.74
   H2O, water + Pyridoxal phosphate ⇌ Orthophosphate + 2 H+, proton + Pyridoxal  (chloroplast)
   Genes: AT2G33255 [At2g33255]

3. pyridoxine:NADP+ 4-oxidoreductase (R01708), EC 1.1.1.65
   NADP+ + Pyridoxine ⇌ NADPH + H+, proton + Pyridoxal  (chloroplast)
   Genes: PLR1 [At5g53580]
   Note: Imported from aragem model, gpr from Uniprot

4. ATP:pyridoxal 5'-phosphotransferase (R00174), EC 2.7.1.35
   Adenosine 5-triphosphate + H+, proton + Pyridoxal → Adenosine 5-diphosphate + Pyridoxal phosphate  (chloroplast)
   Note: Imported from aragem model, gpr from Uniprot

5. ATP:pyridoxine 5'-phosphotransferase (R01909), EC 2.7.1.35
   Adenosine 5-triphosphate + H+, proton + Pyridoxine → Adenosine 5-diphosphate + Pyridoxine phosphate  (chloroplast)
   Note: Imported from aragem model, gpr from Uniprot

6. pyridoxine 5'-phosphate:oxygen oxidoreductase (R00278), EC 1.4.3.5
   O2, oxygen + Pyridoxine phosphate → Hydrogen peroxide + Pyridoxal phosphate  (chloroplast)
   Genes: PPOX [At5g49970]
   Note: Imported from aragem model, gpr from Uniprot

7. pyridoxine-5'-phosphate phosphohydrolase (R01911), EC 3.1.3.74
   H2O, water + Pyridoxine phosphate → Orthophosphate + 2 H+, proton + Pyridoxine  (chloroplast)
   Note: Imported from aragem model, gpr from Uniprot

8. ATP:pyridoxal 5'-phosphotransferase (R02493), EC 2.7.1.35
   Adenosine 5-triphosphate + H+, proton + Pyridoxamine → Adenosine 5-diphosphate + Pyridoxamine phosphate  (chloroplast)
   Note: Imported from aragem model, gpr from Uniprot

9. pyridoxamine:oxygen oxidoreductase (deaminating) (R01710), EC 1.4.3.5
   H2O, water + O2, oxygen + H+, proton + Pyridoxamine ⇌ Ammonia + Hydrogen peroxide + Pyridoxal  (chloroplast)
   Genes: PPOX [At5g49970]